RNA degradation in Rhodotorula toruloides NP11
Subsystem of Rhodosporidium toruloides-GEM_v1.3.0 (ranaabarghout/kinGEMs), a genome-scale metabolic model of Rhodotorula toruloides NP11. It holds 3 reactions and 2 genes.
The model file names no subsystems; reactions are grouped by the subsystem or pathway that their identifiers have in BiGG, VMH, KEGG or MetaCyc, so a group may be only a fragment of its pathway.

- 2-phospho-D-glyceric acid => H2O + phosphoenolpyruvate in the cytoplasm. enolase (EC 4.2.1.11), encoded by RHTO_00323. Included by getModelFromHomology
- ATP + D-fructose 6-phosphate => ADP + D-fructose 1,6-bisphosphate + H+ in the cytoplasm. phosphofructokinase (EC 2.7.1.11), encoded by RHTO_00494. Included by getModelFromHomology
- ATP + sedoheptulose 7-phosphate => ADP + H+ + sedoheptulose 1,7-bisphosphate in the cytoplasm. phosphofructokinase (s7p) (EC 2.7.1.11), encoded by RHTO_00494. Included by getModelFromHomology

Genes: RHTO_00323, RHTO_00494